# Cardiolipin Biosynthesis CL(14:1(9Z)/16:0/18:0/22:1(11Z)) (SMP0010190, PW011048)

Organism: Saccharomyces cerevisiae
Category: Metabolic

## Reactions
1. Hydrogen Ion + Glycerone phosphate + NADPH => NADP + Glycerol 3-phosphate
2. (2E)-Hexadecenoyl-CoA + Glycerol 3-phosphate => Coenzyme A + 1-palmitoylglycerol 3-phosphate; catalysed by Glycerol-3-phosphate O-acyltransferase (GPT2, SCT1)
3. Palmityl-CoA + 1-palmitoylglycerol 3-phosphate => Coenzyme A + PA(14:1(9Z)/16:0); catalysed by oleoyl-CoA: lysophosphatidate acyltransferase (LOA1, ALE1, TGL4, SLC1, TGL5)
4. Transport: PA(14:1(9Z)/16:0) [Mitochondrial Outer Membrane] => PA(14:1(9Z)/16:0) [Inner Membrane]; transporter: Ups1/Mdm35p heterodimer (UPS1, MDM35)
5. Transport: PA(14:1(9Z)/16:0) [Endoplasmic Reticulum] => PA(14:1(9Z)/16:0) [Mitochondrial Outer Membrane]; transporter: ERMES COMPLEX (MMM1, MDM12, MDM10, MDM34)
6. Cytidine triphosphate + Hydrogen Ion + PA(14:1(9Z)/16:0) => Pyrophosphate + CDP-DG(14:1(9Z)/16:0); catalysed by Phosphatidate cytidylyltransferase (CDS1, TAM41); EC 2.7.7.41
7. CDP-DG(14:1(9Z)/16:0) + Glycerol 3-phosphate => Cytidine monophosphate + PGP(14:1(9Z)/16:0) + Hydrogen Ion; catalysed by CDP-diacylglycerol--glycerol-3-phosphate 3-phosphatidyltransferase (PGS1); EC 2.7.8.5
8. Water + PGP(14:1(9Z)/16:0) => PG(14:1(9Z)/16:0) + Phosphate; catalysed by Phosphatidylglycerophosphatase GEP4, mitochondrial (GEP4); EC 3.1.3.27
9. PG(14:1(9Z)/16:0) + CDP-DG(16:0/16:0) => Cytidine monophosphate + Hydrogen Ion + CL(14:1(9Z)/16:0/18:0/22:1(11Z)); catalysed by Cardiolipin synthase (CMP-forming) (CRD1); EC 2.7.8.41
10. CL(14:1(9Z)/16:0/18:0/22:1(11Z)) => CL(14:1(9Z)/16:0/18:0/22:1(11Z)) (the change is not specified)
11. CL(14:1(9Z)/16:0/18:0/22:1(11Z)) => 1-MLCL(0:0/16:0/16:0/16:0); catalysed by lipase Cldp1 (CENPK1137D_3078)
12. 1-MLCL(0:0/16:0/16:0/16:0) => 2-MLCL(16:0/16:0/16:0/0:0)
13. 2-MLCL(16:0/16:0/16:0/0:0) => 2-MLCL(16:0/16:0/16:0/0:0) (the change is not specified)
14. 2-MLCL(16:0/16:0/16:0/0:0) => CL(14:1(9Z)/16:0/18:0/22:1(11Z)); catalysed by transacylase Taz1p (CENPK1137D_1833)

## Proteins
Glycerol-3-phosphate O-acyltransferase 2 (GPT2, P36148); Glycerol-3-phosphate O-acyltransferase 1 (SCT1, P32784); acyl-CoA:lyso-phospholipid acyltransferase (ALE1, Q08548); Probable 1-acyl-sn-glycerol-3-phosphate acyltransferase (SLC1, P33333); Lipase 4 (TGL4, P36165); Lysophosphatidic acid:oleoyl-CoA acyltransferase 1 (LOA1, Q06508); Lipase 5 (TGL5, Q12043); CDP-diacylglycerol--glycerol-3-phosphate 3-phosphatidyltransferase (PGS1, P25578); Phosphatidate cytidylyltransferase, mitochondrial (TAM41, P53230); Phosphatidylglycerophosphatase GEP4, mitochondrial (GEP4, P38812); Protein UPS1, mitochondrial (UPS1, Q05776); Mitochondrial distribution and morphology protein 34 (MDM34, P53083); Phosphatidate cytidylyltransferase (CDS1, P38221); Mitochondrial distribution and morphology protein 35 (MDM35, O60200); Maintenance of mitochondrial morphology protein 1 (MMM1, P41800); Mitochondrial distribution and morphology protein 10 (MDM10, P18409); Mitochondrial distribution and morphology protein 12 (MDM12, Q92328); Cardiolipin synthase (CMP-forming) (CRD1, Q07560); lipase Cldp1 (CENPK1137D_3078, N1P9W4); transacylase Taz1p (CENPK1137D_1833, N1NWI7)

## Metabolites
(2E)-Hexadecenoyl-CoA; 1-MLCL(0:0/16:0/16:0/16:0); 1-palmitoylglycerol 3-phosphate; 2-MLCL(16:0/16:0/16:0/0:0); CDP-DG(14:1(9Z)/16:0); CDP-DG(16:0/16:0); CL(14:1(9Z)/16:0/18:0/22:1(11Z)); Coenzyme A; Cytidine monophosphate; Cytidine triphosphate; Glycerol 3-phosphate; Glycerone phosphate; Hydrogen Ion; NADP; NADPH; PA(14:1(9Z)/16:0); PG(14:1(9Z)/16:0); PGP(14:1(9Z)/16:0); Palmityl-CoA; Phosphate; Pyrophosphate; Water

## Description
The biosynthesis of cardiolipin (CL) begins in the endoplasmic reticulum. Glycerone phosphate interacts with an NADPH resulting in the release of NADP and glycerol 3-phosphate. Glycerol 3-phosphate reacts with glycerol-3-phosphate O-acyltransferase resulting in the release of 1-acyl-sn-glycerol 3-phosphate (lysophosphatidic acid or LysoPA). The resulting compound reacts with an acyl-CoA via lysophosphatidate acyltransferase, resulting in the release of a phosphatidic acid (PA or 1,2-diacyl-sn-glycerol 3-phosphate). Phosphatidic acid is transported to the mitochondrial outer membrane. Once in, it gets transported into the mitochondrial inner membrane. The phosphatidic acid reacts with cytidine triphosphate through a phosphatidate cytidyltransferase resulting in the release of a CDP-diacylglycerol (CDP-DG). The resulting compound reacts with a glycerol 3-phosphate through a CDP-diacylglycerol-glycerol-3-phosphate 3-phosphatidyltransferase resulting in the release of cytidine monophosphate and phosphatidylglycerophosphate (PGP). PGP reacts with phosphatidylglycerophosphatase GEP4 resulting in the release of phosphatidylglycerol (PG). PG reacts with a CDP-DG through a cardiolipin synthase resulting in the release of CL and cytidine monophosphate. Cardiolipin remodelling begins with the removal of an acyl chain to form 1-monolysocardiolipin (1-MLCL) via the lipase Cld1p. This is followed by the enzyme Taz1p transferring an acyl chain from a phospholipid (e.g. phosphatidylcholine) to reform cardiolipin.